Folate biosynthesis in Lactiplantibacillus plantarum
Subsystem of Lactobacillus plantarum strain RI-509 (Tjmoutinho/Lactobacillus), a genome-scale metabolic model of Lactiplantibacillus plantarum. It holds 10 reactions and 9 genes.
The model file names no subsystems; reactions are grouped by the subsystem or pathway that their identifiers have in BiGG, VMH, KEGG or MetaCyc, so a group may be only a fragment of its pathway.

1. 2-amino-4-hydroxy-6-(D-erythro-1,2,3-trihydroxypropyl)-7,8-dihydropteridine glycolaldehyde-lyase (rxn02504_c), EC 4.1.2.25
   Dihydroneopterin ⇌ Glycolaldehyde + 6-hydroxymethyl dihydropterin  (cytosol)
   Genes: 1590_._380_._peg_._1323

2. ATP:2-amino-4-hydroxy-6-hydroxymethyl-7,8-dihydropteridine 6'-pyrophosphotransferase (rxn02503_c), EC 2.7.6.3
   ATP + 6-hydroxymethyl dihydropterin ⇌ AMP + H+ + 2-Amino-4-hydroxy-6-hydroxymethyl-7-8-dihydropteridinediphosphate  (cytosol)
   Genes: 1590_._380_._peg_._1322

3. 2-amino-4-hydroxy-6-hydroxymethyl-7,8-dihydropteridine-diphosphate:4-aminobenzoate 2-amino-4-hydroxydihydropteridine-6-methenyltransferase (rxn02201_c), EC 2.5.1.15
   ABEE + 2-Amino-4-hydroxy-6-hydroxymethyl-7-8-dihydropteridinediphosphate → PPi + H+ + Dihydropteroate  (cytosol)
   Genes: 1590_._380_._peg_._1318 or (1590_._380_._peg_._3082 or 1590_._380_._peg_._3083)

4. 2-amino-4-hydroxy-6-hydroxymethyl-7,8-dihydropteridine:4-aminobenzoate 2-amino-4-hydroxydihydropteridine-6-methenyltransferase (rxn02200_c), EC 2.5.1.15
   ABEE + 6-hydroxymethyl dihydropterin ⇌ H2O + Dihydropteroate  (cytosol)
   Genes: 1590_._380_._peg_._1318 or (1590_._380_._peg_._3082 or 1590_._380_._peg_._3083)

5. 7,8-dihydropteroate:L-glutamate ligase (ADP-forming) (rxn01603_c), EC 6.3.2.12, 6.3.2.17
   ATP + L-Glutamate + Dihydropteroate → ADP + Phosphate + H+ + Dihydrofolate  (cytosol)
   Genes: (1590_._380_._peg_._1320 or 1590_._380_._peg_._1904) and (1590_._380_._peg_._1320 or 1590_._380_._peg_._1904)

6. GTP 8,9-hydrolase (rxn00302_c), EC 3.5.4.16
   H2O + GTP → Formamidopyrimidine nucleoside triphosphate  (cytosol)
   Genes: 1590_._380_._peg_._1321 or 1590_._380_._peg_._2156

7. formamidopyrimidine nucleoside triphosphate amidohydrolase (rxn03419_c), EC 3.5.4.16
   H2O + Formamidopyrimidine nucleoside triphosphate ⇌ Formate + H+ + 2,5-Diaminopyrimidine nucleoside triphosphate  (cytosol)
   Genes: 1590_._380_._peg_._1321 or 1590_._380_._peg_._2156

8. 2,5-Diaminopyrimidine nucleoside triphosphate mutase (rxn03421_c), EC 3.5.4.16
   2,5-Diaminopyrimidine nucleoside triphosphate ⇌ 2,5-Diamino-6-(5'-triphosphoryl-3',4'-trihydroxy-2'-oxopentyl)- amino-4-oxopyrimidine  (cytosol)
   Genes: 1590_._380_._peg_._1321 or 1590_._380_._peg_._2156

9. 2-Amino-4-hydroxy-6-(erythro-1,2,3-trihydroxypropyl) dihydropteridine triphosphate hydrolase (rxn03174_c), EC 3.5.4.16
   2,5-Diamino-6-(5'-triphosphoryl-3',4'-trihydroxy-2'-oxopentyl)- amino-4-oxopyrimidine → H2O + 7,8-Dihydroneopterin 3'-triphosphate  (cytosol)
   Genes: 1590_._380_._peg_._1321 or 1590_._380_._peg_._2156

10. Tetrahydrofolate:L-glutamate gamma-ligase (ADP-forming) (rxn00689_c), EC 6.3.2.17
   ATP + L-Glutamate + Tetrahydrofolate → ADP + Phosphate + H+ + THF-L-glutamate  (cytosol)
   Genes: (1590_._380_._peg_._1320 or 1590_._380_._peg_._1904) and (1590_._380_._peg_._1320 or 1590_._380_._peg_._1904)